A KEGG organism pathway
Organism: Neorhizobium petrolearium (Prokaryotes > Bacteria > Alphaproteobacteria > Neorhizobium)
Genes are placed on KEGG's reference pathway by orthology. The organism may not use every step.
Only part of this genome's gene assignments is listed here.

[Reaction sequence 1 (genes listed for only part of it)]
1. Catechol => 2-Hydroxymuconate semialdehyde. Catechol + Oxygen <=> 2-Hydroxymuconate semialdehyde (R00816, EC 1.13.11.2). Catalysed by catechol 2,3-dioxygenase: QEO92_31590; catechol 2,3-dioxygenase: QEO92_03780.
2. 2-Hydroxymuconate semialdehyde => 2-Hydroxymuconate. Reaction R02762.
3. 2-Hydroxymuconate <=> gamma-Oxalocrotonate (R03966, EC 5.3.2.6). Catalysed by 4-oxalocrotonate tautomerase: QEO92_22865.
4. gamma-Oxalocrotonate => 2-Hydroxy-2,4-pentadienoate. Reaction R02602.
5. 2-Hydroxy-2,4-pentadienoate => 4-Hydroxy-2-oxopentanoate. Reaction R02601.
6. 4-Hydroxy-2-oxopentanoate => Pyruvate + Acetaldehyde. Acetaldehyde + Pyruvate <=> 4-Hydroxy-2-oxopentanoate (R00750, EC 4.1.3.39). Catalysed by 4-hydroxy-2-oxovalerate/4-hydroxy-2-oxohexanoate aldolase: dmpG (QEO92_31660).
7. Acetaldehyde => Acetyl-CoA. Acetaldehyde + CoA + NAD+ <=> Acetyl-CoA + NADH + H+ (R00228, EC 1.2.1.10). Catalysed by acetaldehyde/propanal dehydrogenase: QEO92_31655.
8. New starting compound: 4-Methylcatechol => 2-Hydroxy-5-methyl-cis,cis-muconic semialdehyde. 4-Methylcatechol + Oxygen <=> 2-Hydroxy-5-methyl-cis,cis-muconic semialdehyde (R05295, EC 1.13.11.2). Catalysed by catechol 2,3-dioxygenase: QEO92_31590; catechol 2,3-dioxygenase: QEO92_03780.
9. 2-Hydroxy-5-methyl-cis,cis-muconic semialdehyde => 2-Hydroxy-5-methyl-cis,cis-muconate. Reaction R05353.
10. 2-Hydroxy-5-methyl-cis,cis-muconate <=> 2-Oxo-5-methyl-cis-muconate (R05389, EC 5.3.2.6). Catalysed by 4-oxalocrotonate tautomerase: QEO92_22865.
11. 2-Oxo-5-methyl-cis-muconate => 2-Hydroxy-cis-hex-2,4-dienoate. Reaction R05374.
12. 2-Hydroxy-cis-hex-2,4-dienoate => 4-Hydroxy-2-oxohexanoic acid. Reaction R05864.
13. 4-Hydroxy-2-oxohexanoic acid => Pyruvate + Propanal. Propanal + Pyruvate <=> 4-Hydroxy-2-oxohexanoic acid (R05298, EC 4.1.3.43). Catalysed by 4-hydroxy-2-oxovalerate/4-hydroxy-2-oxohexanoate aldolase: dmpG.
14. Propanal => Propanoyl-CoA. Propanal + NAD+ + CoA <=> Propanoyl-CoA + NADH + H+ (R09097, EC 1.2.1.87). Catalysed by acetaldehyde/propanal dehydrogenase: QEO92_31655.

[Further reactions]
trans-Cinnamate => cis-3-(3-Carboxyethenyl)-3,5-cyclohexadiene-1,2-diol. trans-Cinnamate + Oxygen + NADH + H+ <=> cis-3-(3-Carboxyethenyl)-3,5-cyclohexadiene-1,2-diol + NAD+ (R06783, EC 1.14.12.19). Catalysed by 3-phenylpropionate/trans-cinnamate dioxygenase ferredoxin reductase component: QEO92_04485, QEO92_31595; 3-phenylpropionate/trans-cinnamate dioxygenase ferredoxin component: QEO92_31475.
trans-3-Hydroxycinnamate => trans-2,3-Dihydroxycinnamate. trans-3-Hydroxycinnamate + Oxygen + NADH + H+ <=> trans-2,3-Dihydroxycinnamate + H2O + NAD+ (R06787, EC 1.14.13.127). Catalysed by 3-(3-hydroxy-phenyl)propionate hydroxylase: QEO92_33035.
Biphenyl => cis-2,3-Dihydro-2,3-dihydroxybiphenyl. Biphenyl + Oxygen + NADH + H+ <=> cis-2,3-Dihydro-2,3-dihydroxybiphenyl + NAD+ (R05263, EC 1.14.12.18). Catalysed by biphenyl 2,3-dioxygenase subunit alpha: QEO92_31485; biphenyl 2,3-dioxygenase subunit beta: QEO92_31480.
Biphenyl => cis-2,3-Dihydro-2,3-dihydroxybiphenyl. Biphenyl + Oxygen + NADPH + H+ <=> cis-2,3-Dihydro-2,3-dihydroxybiphenyl + NADP+ (R05264, EC 1.14.12.18). Catalysed by biphenyl 2,3-dioxygenase subunit alpha: QEO92_31485; biphenyl 2,3-dioxygenase subunit beta: QEO92_31480.
cis-2,3-Dihydro-2,3-dihydroxybiphenyl => Biphenyl-2,3-diol. cis-2,3-Dihydro-2,3-dihydroxybiphenyl + NAD+ <=> Biphenyl-2,3-diol + NADH + H+ (R05239, EC 1.3.1.56). Catalysed by cis-2,3-dihydrobiphenyl-2,3-diol dehydrogenase: hcaB (QEO92_31470).
4-Chlorobiphenyl => cis-2,3-Dihydro-2,3-dihydroxy-4'-chlorobiphenyl. 4-Chlorobiphenyl + Oxygen + NADH + H+ <=> cis-2,3-Dihydro-2,3-dihydroxy-4'-chlorobiphenyl + NAD+ (R05261, EC 1.14.12.18). Catalysed by biphenyl 2,3-dioxygenase subunit alpha: QEO92_31485; biphenyl 2,3-dioxygenase subunit beta: QEO92_31480.
4-Chlorobiphenyl => cis-2,3-Dihydro-2,3-dihydroxy-4'-chlorobiphenyl. 4-Chlorobiphenyl + Oxygen + NADPH + H+ <=> cis-2,3-Dihydro-2,3-dihydroxy-4'-chlorobiphenyl + NADP+ (R05262, EC 1.14.12.18). Catalysed by biphenyl 2,3-dioxygenase subunit alpha: QEO92_31485; biphenyl 2,3-dioxygenase subunit beta: QEO92_31480.
cis-2,3-Dihydro-2,3-dihydroxy-4'-chlorobiphenyl => 2,3-Dihydroxy-4'-chlorobiphenyl. cis-2,3-Dihydro-2,3-dihydroxy-4'-chlorobiphenyl + NAD+ <=> 2,3-Dihydroxy-4'-chlorobiphenyl + NADH + H+ (R05241, EC 1.3.1.56). Catalysed by cis-2,3-dihydrobiphenyl-2,3-diol dehydrogenase: hcaB.
2-Hydroxychromene-2-carboxylate => trans-o-Hydroxybenzylidenepyruvate. trans-o-Hydroxybenzylidenepyruvate <=> 2-Hydroxychromene-2-carboxylate (R05137, EC 5.99.1.4). Catalysed by 2-hydroxychromene-2-carboxylate isomerase: QEO92_31585.
trans-o-Hydroxybenzylidenepyruvate => Salicylaldehyde. Salicylaldehyde + Pyruvate <=> trans-o-Hydroxybenzylidenepyruvate + H2O (R05136, EC 4.1.2.45). Catalysed by trans-o-hydroxybenzylidenepyruvate hydratase-aldolase: QEO92_31580.
2-Oxo-2,3-dihydrofuran-5-acetate => 3-Oxoadipate. 2-Oxo-2,3-dihydrofuran-5-acetate + H2O <=> 3-Oxoadipate (R02991, EC 3.1.1.24). Catalysed by 3-oxoadipate enol-lactonase: pcaD (QEO92_29855), QEO92_29910.
2-Hydroxycyclohexane-1-carbonyl-CoA => 2-Oxocyclohexane-1-carbonyl-CoA. 2-Hydroxycyclohexane-1-carbonyl-CoA + NAD+ <=> 2-Oxocyclohexane-1-carbonyl-CoA + NADH + H+ (R05582, EC 1.1.1.-). Catalysed by 2-hydroxycyclohexanecarboxyl-CoA dehydrogenase: QEO92_31185.
3,4-Dihydroxybenzoate => 3-Carboxy-cis,cis-muconate. 3,4-Dihydroxybenzoate + Oxygen <=> 3-Carboxy-cis,cis-muconate (R01631, EC 1.13.11.3). Catalysed by protocatechuate 3,4-dioxygenase, alpha subunit: pcaG (QEO92_29870); protocatechuate 3,4-dioxygenase, beta subunit: pcaH (QEO92_29865).
3-Carboxy-cis,cis-muconate => 2-Carboxy-2,5-dihydro-5-oxofuran-2-acetate. 2-Carboxy-2,5-dihydro-5-oxofuran-2-acetate <=> 3-Carboxy-cis,cis-muconate (R03307, EC 5.5.1.2). Catalysed by 3-carboxy-cis,cis-muconate cycloisomerase: QEO92_13775, pcaB (QEO92_28925), QEO92_29875.
2-Carboxy-2,5-dihydro-5-oxofuran-2-acetate => 2-Oxo-2,3-dihydrofuran-5-acetate. 2-Carboxy-2,5-dihydro-5-oxofuran-2-acetate <=> 2-Oxo-2,3-dihydrofuran-5-acetate + CO2 (R03470, EC 4.1.1.44). Catalysed by 4-carboxymuconolactone decarboxylase: QEO92_05975, pcaC (QEO92_29860).
4-Hydroxybenzoate => 3,4-Dihydroxybenzoate. 4-Hydroxybenzoate + Oxygen + NADPH + H+ <=> 3,4-Dihydroxybenzoate + NADP+ + H2O (R01298, EC 1.14.13.2). Catalysed by p-hydroxybenzoate 3-monooxygenase: pobA (QEO92_29820).
2,3-Dihydroxytoluene => 2-Hydroxy-6-keto-2,4-heptadienoate. 2,3-Dihydroxytoluene + Oxygen <=> 2-Hydroxy-6-keto-2,4-heptadienoate (R04089, EC 1.13.11.2). Catalysed by catechol 2,3-dioxygenase: QEO92_31590; catechol 2,3-dioxygenase: QEO92_03780.
Phenol => 4-Hydroxybenzoate. 4-Hydroxybenzoate <=> Phenol + CO2 (R01238, EC 4.1.1.61). Catalysed by flavin prenyltransferase: QEO92_29955.
epsilon-Caprolactone => 6-Hydroxyhexanoic acid. epsilon-Caprolactone + H2O <=> 6-Hydroxyhexanoic acid (R03751, EC 3.1.1.17). Catalysed by gluconolactonase: QEO92_20915.
6-Hydroxyhexanoic acid => Adipate semialdehyde. 6-Hydroxyhexanoic acid + NAD+ <=> Adipate semialdehyde + NADH + H+ (R05283, EC 1.1.1.258). Catalysed by 6-hydroxyhexanoate dehydrogenase: QEO92_27350.
3-Vinylcatechol => 2-Hydroxy-6-oxoocta-2,4,7-trienoate. 3-Vinylcatechol + Oxygen <=> 2-Hydroxy-6-oxoocta-2,4,7-trienoate (R05404, EC 1.13.11.2). Catalysed by catechol 2,3-dioxygenase: QEO92_31590; catechol 2,3-dioxygenase: QEO92_03780.
1,1-Dichloro-2,2-bis(4-chlorophenyl)ethylene => cis-3-[2,2-Dichloro-1-(4-chlorophenyl)vinyl]-6-chlorocyclohexa-3,5-diene-1,2-diol. 1,1-Dichloro-2,2-bis(4-chlorophenyl)ethylene + NADH + H+ + Oxygen <=> cis-3-[2,2-Dichloro-1-(4-chlorophenyl)vinyl]-6-chlorocyclohexa-3,5-diene-1,2-diol + NAD+ (R05475, EC 1.14.12.-). Catalysed by biphenyl 2,3-dioxygenase subunit alpha: QEO92_31485; biphenyl 2,3-dioxygenase subunit beta: QEO92_31480.
3-(3-Hydroxyphenyl)propanoic acid => 3-(2,3-Dihydroxyphenyl)propanoate. 3-(3-Hydroxyphenyl)propanoic acid + Oxygen + NADH + H+ <=> 3-(2,3-Dihydroxyphenyl)propanoate + H2O + NAD+ (R06786, EC 1.14.13.127). Catalysed by 3-(3-hydroxy-phenyl)propionate hydroxylase: QEO92_33035.
Phenylpropanoate => cis-3-(Carboxy-ethyl)-3,5-cyclo-hexadiene-1,2-diol. Phenylpropanoate + Oxygen + NADH + H+ <=> cis-3-(Carboxy-ethyl)-3,5-cyclo-hexadiene-1,2-diol + NAD+ (R06782, EC 1.14.12.19). Catalysed by 3-phenylpropionate/trans-cinnamate dioxygenase ferredoxin reductase component: QEO92_04485, QEO92_31595; 3-phenylpropionate/trans-cinnamate dioxygenase ferredoxin component: QEO92_31475.
1-Hydroxymethylnaphthalene => 1-Naphthaldehyde. 1-Hydroxymethylnaphthalene + NAD+ <=> 1-Naphthaldehyde + NADH + H+ (R06917, EC 1.1.1.1). Catalysed by S-(hydroxymethyl)glutathione dehydrogenase / alcohol dehydrogenase: QEO92_10215; alcohol dehydrogenase, propanol-preferring: adhP (QEO92_10910), QEO92_24535, QEO92_27350.
(2-Naphthyl)methanol => 2-Naphthaldehyde. (2-Naphthyl)methanol + NAD+ <=> 2-Naphthaldehyde + NADH + H+ (R06927, EC 1.1.1.1). Catalysed by S-(hydroxymethyl)glutathione dehydrogenase / alcohol dehydrogenase: QEO92_10215; alcohol dehydrogenase, propanol-preferring: adhP, QEO92_24535, QEO92_27350.

This pathway is Degradation of aromatic compounds - Neorhizobium petrolearium.
KEGG pathway npm01220
Class: Pathway map
